EMBL GEMs Isoptericola variabilis 225: Nucleotide Metabolism
Organism: Isoptericola variabilis 225
3 reactions and 3 genes.
The model file names no subsystems; reactions are grouped by the subsystem or pathway that their identifiers have in BiGG, VMH, KEGG or MetaCyc, so a group may be only a fragment of its pathway.

- AMP + Inorganic triphosphate <-> ADP + Diphosphate in the cytosol. Adenylate kinase (Inorganic triphosphate) (EC 2.7.4.3), encoded by WP_013837859.1.
- ATP + Ammonium + UTP -> ADP + CTP + 2 H+ + Phosphate in the cytosol. CTP synthase  NH3 (EC 6.3.4.2), encoded by WP_013838520.1.
- H+ + H2O + 5-Methylcytosine <-> Ammonium + Thymine in the cytosol. 5-Methylcytosine aminohydrolase (EC 3.5.4.1), encoded by WP_041295517.1.

Genes: WP_013837859.1, WP_013838520.1, WP_041295517.1